One subsystem of 2023-04-19_First_EC_model (eljungqvist/eciGEL), a genome-scale metabolic model of an organism or community that the file does not name: 11 reactions and 7 genes.
The model file names no subsystems; reactions are grouped by the subsystem or pathway that their identifiers have in BiGG, VMH, KEGG or MetaCyc, so a group may be only a fragment of its pathway.

- 2 H2O + ATP + 5-Oxoproline → ADP + Orthophosphate + L-Glutamate + H+ in the cytosol. 5-oxo-L-proline amidohydrolase (ATP-hydrolysing) (EC 3.5.2.9), encoded by G_IB49_17855 [IB49_17855].
- 2 H2O + ATP + 5-Oxoproline → ADP + Orthophosphate + L-Glutamate + H+ in the cytosol. 5-oxo-L-proline amidohydrolase (ATP-hydrolysing) (EC 3.5.2.9), encoded by G_IB49_17860 [IB49_17860].
- NADP+ + Isocitrate → NADPH + CO2 + 2-Oxoglutarate in the cytosol. Isocitrate:NADP+ oxidoreductase (decarboxylating), encoded by G_IB49_05560 [IB49_05560].
- NADP+ + 2 Glutathione → NADPH + H+ + Glutathione disulfide in the cytosol. glutathione:NADP+ oxidoreductase (EC 1.8.1.7), encoded by G_IB49_15580 [IB49_15580].
- NADPH + H+ + Glutathione disulfide → NADP+ + 2 Glutathione in the cytosol. glutathione:NADP+ oxidoreductase (reversible) (EC 1.8.1.7), encoded by G_IB49_15580 [IB49_15580].
- H2O + Cys-Gly → Glycine + L-Cysteine in the cytosol. L-cysteinylglycine dipeptidase (EC 3.4.11.1, 3.4.11.2, 3.4.11.23, 3.4.13.-), encoded by G_IB49_06830 [IB49_06830].
- Glycine + L-Cysteine → H2O + Cys-Gly in the cytosol. L-cysteinylglycine dipeptidase (reversible) (EC 3.4.11.1, 3.4.11.2, 3.4.11.23, 3.4.13.-), encoded by G_IB49_06830 [IB49_06830].
- S-Adenosylmethioninamine + Cadaverine → H+ + 5'-Methylthioadenosine + Aminopropylcadaverine in the cytosol. S-adenosylmethioninamine:cadaverine 3-aminopropyltransferase (EC 2.5.1.16), encoded by G_IB49_09580 [IB49_09580].
- H+ + 5'-Methylthioadenosine + Aminopropylcadaverine → S-Adenosylmethioninamine + Cadaverine in the cytosol. S-adenosylmethioninamine:cadaverine 3-aminopropyltransferase (reversible) (EC 2.5.1.16), encoded by G_IB49_09580 [IB49_09580].
- S-Adenosylmethioninamine + Cadaverine → H+ + 5'-Methylthioadenosine + Aminopropylcadaverine in the cytosol. S-adenosylmethioninamine:cadaverine 3-aminopropyltransferase (EC 2.5.1.16), encoded by G_IB49_00660 [IB49_00660].
- H+ + 5'-Methylthioadenosine + Aminopropylcadaverine → S-Adenosylmethioninamine + Cadaverine in the cytosol. S-adenosylmethioninamine:cadaverine 3-aminopropyltransferase (reversible) (EC 2.5.1.16), encoded by G_IB49_00660 [IB49_00660].

Genes: G_IB49_15580, G_IB49_17855, G_IB49_17860, G_IB49_05560, G_IB49_06830, G_IB49_09580, G_IB49_00660

Subsystem: Glutathione metabolism